Cardiolipin Biosynthesis CL(10:0/12:0/i-15:0/a-25:0) (SMP0176853, PW178545)

Organism: Homo sapiens
Category: Metabolic

Reactions among these elements
1. Dihydroxyacetone phosphate + NADH => Glycerol 3-phosphate + NAD; catalyst: Glycerol-3-phosphate dehydrogenase [NAD(+)], cytoplasmic (GPD1)
2. Decanoyl-CoA + Glycerol 3-phosphate => Coenzyme A + LysoPA(10:0/0:0); catalyst: Glycerol-3-phosphate acyltransferase (GPAM), glycerol-3-phosphate acyltransferase
3. LysoPA(10:0/0:0) + Lauroyl-CoA => Coenzyme A + PA(10:0/12:0); catalyst: 1-Acyl-sn-glycerol-3-phosphate acyltransferase epsilon

Proteins
Glycerol-3-phosphate dehydrogenase [NAD(+)], cytoplasmic (GPD1, P21695); 1-Acyl-sn-glycerol-3-phosphate acyltransferase epsilon (AGPAT5, Q9NUQ2); Phosphatidate cytidylyltransferase 2 (CDS2, O95674); CDP-diacylglycerol--glycerol-3-phosphate 3-phosphatidyltransferase, mitochondrial (PGS1, Q32NB8); Phosphatidylglycerophosphatase and protein-tyrosine phosphatase 1 (PTPMT1, Q8WUK0); Cardiolipin synthase (CRLS1, Q9UJA2); Glycerol-3-phosphate acyltransferase

Genes in the diagram
GPAM

Metabolites
CDP-DG(10:0/12:0); CDP-DG(i-15:0/a-25:0); Coenzyme A; Cytidine monophosphate; Cytidine triphosphate; Decanoyl-CoA; Dihydroxyacetone phosphate; Glycerol 3-phosphate; Hydrogen Ion; Lauroyl-CoA; LysoPA(10:0/0:0); NAD; NADH; PA(10:0/12:0); PG(16:0/16:0); PGP(10:0/12:0); Phosphate; Pyrophosphate; Water

Description
Cardiolipin (CL) is an important component of the inner mitochondrial membrane where it constitutes about 20% of the total lipid composition. It is essential for the optimal function of numerous enzymes that are involved in mitochondrial energy metabolism (Wikipedia). Cardiolipin biosynthesis occurs mainly in the mitochondria, but there also exists an alternative synthesis route for CDP-diacylglycerol that takes place in the endoplasmic reticulum. This second route may supplement this pathway. All membrane-localized enzymes are coloured dark green in the image. First, dihydroxyacetone phosphate (or glycerone phosphate) from glycolysis is used by the cytosolic enzyme glycerol-3-phosphate dehydrogenase [NAD(+)] to synthesize sn-glycerol 3-phosphate. Second, the mitochondrial outer membrane enzyme glycerol-3-phosphate acyltransferase esterifies an acyl-group to the sn-1 position of sn-glycerol 3-phosphate to form 1-acyl-sn-glycerol 3-phosphate (lysophosphatidic acid or LPA). Third, the enzyme 1-acyl-sn-glycerol-3-phosphate acyltransferase converts LPA into phosphatidic acid (PA or 1,2-diacyl-sn-glycerol 3-phosphate) by esterifying an acyl-group to the sn-2 position of the glycerol backbone. PA is then transferred to the inner mitochondrial membrane to continue cardiolipin synthesis. Fourth, magnesium-dependent phosphatidate cytidylyltransferase catalyzes the conversion of PA into CDP-diacylglycerol. Fifth, CDP-diacylglycerol--glycerol-3-phosphate 3-phosphatidyltransferase synthesizes phosphatidylglycerophosphate (PGP). Sixth, phosphatidylglycerophosphatase and protein-tyrosine phosphatase dephosphorylates PGP to form phosphatidylglycerol (PG). Last, cardiolipin synthase catalyzes the synthesis of cardiolipin by transferring a phosphatidyl group from a second CDP-diacylglycerol to PG. It requires a divalent metal cation cofactor.

References
PMID 16678169, PMID 21173190, PMID 22409430, PMID 16460752, PMID 24549054, PMID 7772607, PMID 14702039, PMID 17974005